# Cardiolipin Biosynthesis CL(8:0/a-21:0/23:0/a-25:0) (PW436422)

Organism: Mus musculus
Category: Metabolic
Propagated by homology from PW375166

## Description
Cardiolipin (CL) is an important component of the inner mitochondrial membrane where it constitutes about 20% of the total lipid composition. It is essential for the optimal function of numerous enzymes that are involved in mitochondrial energy metabolism (Wikipedia). Cardiolipin biosynthesis occurs mainly in the mitochondria, but there also exists an alternative synthesis route for CDP-diacylglycerol that takes place in the endoplasmic reticulum. This second route may supplement this pathway. All membrane-localized enzymes are coloured dark green in the image. First, dihydroxyacetone phosphate (or glycerone phosphate) from glycolysis is used by the cytosolic enzyme glycerol-3-phosphate dehydrogenase [NAD(+)] to synthesize sn-glycerol 3-phosphate. Second, the mitochondrial outer membrane enzyme glycerol-3-phosphate acyltransferase esterifies an acyl-group to the sn-1 position of sn-glycerol 3-phosphate to form 1-acyl-sn-glycerol 3-phosphate (lysophosphatidic acid or LPA). Third, the enzyme 1-acyl-sn-glycerol-3-phosphate acyltransferase converts LPA into phosphatidic acid (PA or 1,2-diacyl-sn-glycerol 3-phosphate) by esterifying an acyl-group to the sn-2 position of the glycerol backbone. PA is then transferred to the inner mitochondrial membrane to continue cardiolipin synthesis. Fourth, magnesium-dependent phosphatidate cytidylyltransferase catalyzes the conversion of PA into CDP-diacylglycerol. Fifth, CDP-diacylglycerol--glycerol-3-phosphate 3-phosphatidyltransferase synthesizes phosphatidylglycerophosphate (PGP). Sixth, phosphatidylglycerophosphatase and protein-tyrosine phosphatase dephosphorylates PGP to form phosphatidylglycerol (PG). Last, cardiolipin synthase catalyzes the synthesis of cardiolipin by transferring a phosphatidyl group from a second CDP-diacylglycerol to PG. It requires a divalent metal cation cofactor.

## Reactions among these elements
1. Dihydroxyacetone phosphate + NADH => Glycerol 3-phosphate + NAD; catalyst: Glycerol-3-phosphate dehydrogenase [NAD(+)], cytoplasmic (Gpd1)
2. Octanoyl-CoA + Glycerol 3-phosphate => Coenzyme A + LysoPA(8:0/0:0); catalyst: Glycerol-3-phosphate acyltransferase (Gpam)
3. LysoPA(8:0/0:0) + Anteisoheneicosanoyl-CoA => Coenzyme A + PA(8:0/a-21:0); catalyst: 1-Acyl-sn-glycerol-3-phosphate acyltransferase epsilon

## Proteins
Glycerol-3-phosphate dehydrogenase [NAD(+)], cytoplasmic (Gpd1, P13707); Glycerol-3-phosphate dehydrogenase [NAD(+)], cytoplasmic (Gpd1, Q5DTS5); 1-Acyl-sn-glycerol-3-phosphate acyltransferase epsilon (Agpat5, Q9D1E8); 1-acyl-sn-glycerol-3-phosphate acyltransferase epsilon (Agpat5, Q8CGN6); Phosphatidate cytidylyltransferase 2 (Cds2, Q99L43); Phosphatidate cytidylyltransferase 2 (Cds2, Q6NSU1); CDP-diacylglycerol--glycerol-3-phosphate 3-phosphatidyltransferase, mitochondrial (Pgs1, Q8BHF7); CDP-diacylglycerol--glycerol-3-phosphate 3-phosphatidyltransferase, mitochondrial (Pgs1, Q8R4R7); Phosphatidylglycerophosphatase and protein-tyrosine phosphatase 1 (Ptpmt1, Q66GT5); Phosphatidylglycerophosphatase and protein-tyrosine phosphatase 1 (Ptpmt1, Q9D622); Glycerol-3-phosphate acyltransferase; Cardiolipin synthase

## Genes in the diagram
Gpam, Crls1

## Metabolites
Anteisoheneicosanoyl-CoA; Coenzyme A; Cytidine monophosphate; Cytidine triphosphate; Dihydroxyacetone phosphate; Glycerol 3-phosphate; Hydrogen Ion; LysoPA(8:0/0:0); NAD; NADH; Octanoyl-CoA; PA(8:0/a-21:0); PG(16:0/16:0); Phosphate; Pyrophosphate; Water